Cell Envelope Biosynthesis in Lactobacillus kunkeei MP2
Subsystem of EMBL GEMs Lactobacillus kunkeei MP2, a genome-scale metabolic model of Lactobacillus kunkeei MP2. It holds 101 reactions and 24 genes.
The model file names no subsystems; reactions are grouped by the subsystem or pathway that their identifiers have in BiGG, VMH, KEGG or MetaCyc, so a group may be only a fragment of its pathway.

- Acetoacetyl-ACP + H+ + Nicotinamide adenine dinucleotide phosphate - reduced <-> (3R)-3-Hydroxyacyl-[acyl-carrier protein] + Nicotinamide adenine dinucleotide phosphate in the cytosol. 3-oxoacyl-[acyl-carrier-protein] reductase (n-C4:0) (EC 1.1.1.100), encoded by WP_034532417.1.
- (3R)-3-Hydroxyacyl-[acyl-carrier protein] -> But-2-enoyl-[acyl-carrier protein] + H2O in the cytosol. 3-hydroxyacyl-[acyl-carrier-protein] dehydratase (n-C4:0) (EC 4.2.1.58), encoded by fabZ.
- But-2-enoyl-[acyl-carrier protein] + H+ + Nicotinamide adenine dinucleotide - reduced -> Butyryl-ACP (n-C4:0ACP) + Nicotinamide adenine dinucleotide in the cytosol. Enoyl-[acyl-carrier-protein] reductase (NADH) (n-C4:0) (EC 2.3.1.-), encoded by WP_034532423.1.
- Butyryl-ACP (n-C4:0ACP) + H+ + Malonyl-[acyl-carrier protein] -> 3-Oxohexanoyl-[acyl-carrier protein] + Acyl carrier protein + CO2 in the cytosol. 3-oxoacyl-[acyl-carrier-protein] synthase (n-C6:0) (EC 2.3.1.86), encoded by WP_034532414.1 or WP_034532428.1.
- 3-Oxohexanoyl-[acyl-carrier protein] + H+ + Nicotinamide adenine dinucleotide phosphate - reduced <-> (R)-3-Hydroxyhexanoyl-[acyl-carrier protein] + Nicotinamide adenine dinucleotide phosphate in the cytosol. 3-oxoacyl-[acyl-carrier-protein] reductase (n-C6:0) (EC 2.3.1.86), encoded by WP_034532417.1.
- (R)-3-Hydroxyhexanoyl-[acyl-carrier protein] -> H2O + Trans-Hex-2-enoyl-[acyl-carrier protein] in the cytosol. 3-hydroxyacyl-[acyl-carrier-protein] dehydratase (n-C6:0) (EC 4.2.1.59), encoded by fabZ.
- H+ + Nicotinamide adenine dinucleotide - reduced + Trans-Hex-2-enoyl-[acyl-carrier protein] -> Hexanoyl-ACP (n-C6:0ACP) + Nicotinamide adenine dinucleotide in the cytosol. Enoyl-[acyl-carrier-protein] reductase (NADH) (n-C6:0) (EC 2.3.1.-), encoded by WP_034532423.1.
- H+ + Hexanoyl-ACP (n-C6:0ACP) + Malonyl-[acyl-carrier protein] -> 3-Oxooctanoyl-[acyl-carrier protein] + Acyl carrier protein + CO2 in the cytosol. 3-oxoacyl-[acyl-carrier-protein] synthase (n-C8:0) (EC 2.3.1.86), encoded by WP_034532414.1 or WP_034532428.1.
- 3-Oxooctanoyl-[acyl-carrier protein] + H+ + Nicotinamide adenine dinucleotide phosphate - reduced <-> (R)-3-Hydroxyoctanoyl-[acyl-carrier protein] + Nicotinamide adenine dinucleotide phosphate in the cytosol. 3-oxoacyl-[acyl-carrier-protein] reductase (n-C8:0) (EC 2.3.1.86), encoded by WP_034532417.1.
- (R)-3-Hydroxyoctanoyl-[acyl-carrier protein] -> H2O + Trans-Oct-2-enoyl-[acyl-carrier protein] in the cytosol. 3-hydroxyacyl-[acyl-carrier-protein] dehydratase (n-C8:0) (EC 4.2.1.59), encoded by fabZ.
- H+ + Nicotinamide adenine dinucleotide - reduced + Trans-Oct-2-enoyl-[acyl-carrier protein] -> Nicotinamide adenine dinucleotide + Octanoyl-ACP (n-C8:0ACP) in the cytosol. Enoyl-[acyl-carrier-protein] reductase (NADH) (n-C8:0) (EC 2.3.1.-), encoded by WP_034532423.1.
- H+ + Malonyl-[acyl-carrier protein] + Octanoyl-ACP (n-C8:0ACP) -> 3-Oxodecanoyl-[acyl-carrier protein] + Acyl carrier protein + CO2 in the cytosol. 3-oxoacyl-[acyl-carrier-protein] synthase (n-C10:0) (EC 2.3.1.86), encoded by WP_034532414.1 or WP_034532428.1.
- 3-Oxodecanoyl-[acyl-carrier protein] + H+ + Nicotinamide adenine dinucleotide phosphate - reduced <-> (R)-3-Hydroxydecanoyl-[acyl-carrier protein] + Nicotinamide adenine dinucleotide phosphate in the cytosol. 3-oxoacyl-[acyl-carrier-protein] reductase (n-C10:0) (EC 2.3.1.86), encoded by WP_034532417.1.
- (R)-3-Hydroxydecanoyl-[acyl-carrier protein] -> H2O + Trans-Dec-2-enoyl-[acyl-carrier protein] in the cytosol. 3-hydroxyacyl-[acyl-carrier-protein] dehydratase (n-C10:0) (EC 4.2.1.59), encoded by fabZ.
- H+ + Nicotinamide adenine dinucleotide - reduced + Trans-Dec-2-enoyl-[acyl-carrier protein] -> Decanoyl-ACP (n-C10:0ACP) + Nicotinamide adenine dinucleotide in the cytosol. Enoyl-[acyl-carrier-protein] reductase (NADH) (n-C10:0) (EC 2.3.1.-), encoded by WP_034532423.1.
- Decanoyl-ACP (n-C10:0ACP) + H+ + Malonyl-[acyl-carrier protein] -> 3-Oxododecanoyl-[acyl-carrier protein] + Acyl carrier protein + CO2 in the cytosol. 3-oxoacyl-[acyl-carrier-protein] synthase (n-C12:0) (EC 2.3.1.86), encoded by WP_034532414.1 or WP_034532428.1.
- 3-Oxododecanoyl-[acyl-carrier protein] + H+ + Nicotinamide adenine dinucleotide phosphate - reduced <-> (R)-3-Hydroxydodecanoyl-[acyl-carrier protein] + Nicotinamide adenine dinucleotide phosphate in the cytosol. 3-oxoacyl-[acyl-carrier-protein] reductase (n-C12:0) (EC 2.3.1.86), encoded by WP_034532417.1.
- (R)-3-Hydroxydodecanoyl-[acyl-carrier protein] -> H2O + Trans-Dodec-2-enoyl-[acyl-carrier protein] in the cytosol. 3-hydroxyacyl-[acyl-carrier-protein] dehydratase (n-C12:0) (EC 4.2.1.59), encoded by fabZ.
- H+ + Nicotinamide adenine dinucleotide - reduced + Trans-Dodec-2-enoyl-[acyl-carrier protein] -> Dodecanoyl-ACP (n-C12:0ACP) + Nicotinamide adenine dinucleotide in the cytosol. Enoyl-[acyl-carrier-protein] reductase (NADH) (n-C12:0) (EC 2.3.1.-), encoded by WP_034532423.1.
- Dodecanoyl-ACP (n-C12:0ACP) + H+ + Malonyl-[acyl-carrier protein] -> 3-Oxotetradecanoyl-[acyl-carrier protein] + Acyl carrier protein + CO2 in the cytosol. 3-oxoacyl-[acyl-carrier-protein] synthase (n-C14:0) (EC 2.3.1.86), encoded by WP_034532414.1 or WP_034532428.1.
- 3-Oxotetradecanoyl-[acyl-carrier protein] + H+ + Nicotinamide adenine dinucleotide phosphate - reduced <-> (R)-3-Hydroxytetradecanoyl-[acyl-carrier protein] + Nicotinamide adenine dinucleotide phosphate in the cytosol. 3-oxoacyl-[acyl-carrier-protein] reductase (n-C14:0) (EC 2.3.1.86), encoded by WP_034532417.1.
- (R)-3-Hydroxytetradecanoyl-[acyl-carrier protein] -> H2O + Trans-Tetradec-2-enoyl-[acyl-carrier protein] in the cytosol. 3-hydroxyacyl-[acyl-carrier-protein] dehydratase (n-C14:0) (EC 4.2.1.59), encoded by fabZ.
- H+ + Nicotinamide adenine dinucleotide - reduced + Trans-Tetradec-2-enoyl-[acyl-carrier protein] -> Myristoyl-ACP (n-C14:0ACP) + Nicotinamide adenine dinucleotide in the cytosol. Enoyl-[acyl-carrier-protein] reductase (NADH) (n-C14:0) (EC 2.3.1.-), encoded by WP_034532423.1.
- H+ + Malonyl-[acyl-carrier protein] + Myristoyl-ACP (n-C14:0ACP) -> 3-Oxohexadecanoyl-[acyl-carrier protein] + Acyl carrier protein + CO2 in the cytosol. 3-oxoacyl-[acyl-carrier-protein] synthase (n-C16:0) (EC 2.3.1.86), encoded by WP_034532414.1 or WP_034532428.1.
- 3-Oxohexadecanoyl-[acyl-carrier protein] + H+ + Nicotinamide adenine dinucleotide phosphate - reduced <-> R-3-hydroxypalmitoyl-[acyl-carrier protein] + Nicotinamide adenine dinucleotide phosphate in the cytosol. 3-oxoacyl-[acyl-carrier-protein] reductase (n-C16:0) (EC 2.3.1.86), encoded by WP_034532417.1.
- R-3-hydroxypalmitoyl-[acyl-carrier protein] -> H2O + Trans-Hexadec-2-enoyl-[acyl-carrier protein] in the cytosol. 3-hydroxyacyl-[acyl-carrier-protein] dehydratase (n-C16:0) (EC 4.2.1.59), encoded by fabZ.
- H+ + Nicotinamide adenine dinucleotide - reduced + Trans-Hexadec-2-enoyl-[acyl-carrier protein] -> Nicotinamide adenine dinucleotide + Palmitoyl-ACP (n-C16:0ACP) in the cytosol. Enoyl-[acyl-carrier-protein] reductase (NADH) (n-C16:0) (EC 1.3.1.9), encoded by WP_034532423.1.
- H+ + Malonyl-[acyl-carrier protein] + Palmitoyl-ACP (n-C16:0ACP) -> 3-Oxooctadecanoyl-[acyl-carrier protein] + Acyl carrier protein + CO2 in the cytosol. 3-oxoacyl-[acyl-carrier-protein] synthase (n-C18:0) (EC 2.3.1.41), encoded by WP_034532414.1 or WP_034532428.1.
- 3-Oxooctadecanoyl-[acyl-carrier protein] + H+ + Nicotinamide adenine dinucleotide phosphate - reduced <-> (R)-3-Hydroxyoctadecanoyl-[acyl-carrier protein] + Nicotinamide adenine dinucleotide phosphate in the cytosol. 3-oxoacyl-[acyl-carrier-protein] reductase (n-C18:0) (EC 1.1.1.100), encoded by WP_034532417.1.
- (R)-3-Hydroxyoctadecanoyl-[acyl-carrier protein] -> H2O + Trans-octadec-2-enoyl-[acyl-carrier protein] in the cytosol. 3-hydroxyacyl-[acyl-carrier-protein] dehydratase (n-C18:0) (EC 4.2.1.61), encoded by fabZ.
- H+ + Nicotinamide adenine dinucleotide - reduced + Trans-octadec-2-enoyl-[acyl-carrier protein] -> Nicotinamide adenine dinucleotide + Octadecanoyl-ACP (n-C18:0ACP) in the cytosol. Enoyl-[acyl-carrier-protein] reductase (NADH) (n-C18:0) (EC 1.3.1.9), encoded by WP_034532423.1.
- H+ + Nicotinamide adenine dinucleotide phosphate - reduced + Trans-octadec-2-enoyl-[acyl-carrier protein] -> Nicotinamide adenine dinucleotide phosphate + Octadecanoyl-ACP (n-C18:0ACP) in the cytosol. Enoyl-[acyl-carrier-protein] reductase (NADPH) (n-C18:0) (EC 1.3.1.10), encoded by WP_034532423.1.
- Acyl carrier protein + ATP + Tetradecanoate (n-C14:0) -> AMP + Myristoyl-ACP (n-C14:0ACP) + Diphosphate in the cytosol. Acyl-[acyl-carrier-protein] synthetase (n-C14:0) (EC 6.2.1.20), no gene assigned.
- Acyl carrier protein + ATP + Hexadecenoate (n-C16:1) -> AMP + Cis-hexadec-9-enoyl-[acyl-carrier protein] (n-C16:1) + Diphosphate in the cytosol. Acyl-[acyl-carrier-protein] synthetase  (n-C16:1), no gene assigned.
- H+ + Cis-hexadec-9-enoyl-[acyl-carrier protein] (n-C16:1) + Malonyl-[acyl-carrier protein] -> 3-oxo-cis-vacc-11-enoyl-[acyl-carrier protein] + Acyl carrier protein + CO2 in the cytosol. 3-oxoacyl-[acyl-carrier-protein] synthase (n-C18:1) (EC 2.3.1.179), encoded by WP_034532414.1 or WP_034532428.1.
- 3-oxo-cis-vacc-11-enoyl-[acyl-carrier protein] + H+ + Nicotinamide adenine dinucleotide phosphate - reduced -> (R)-3-hydroxy-cis-vacc-11-enoyl-[acyl-carrier protein] + Nicotinamide adenine dinucleotide phosphate in the cytosol. 3-oxoacyl-[acyl-carrier-protein] reductase (n-C18:1) (EC 1.1.1.100), encoded by WP_034532417.1.
- (R)-3-hydroxy-cis-vacc-11-enoyl-[acyl-carrier protein] -> H2O + Trans-3-cis-11-vacceoyl-[acyl-carrier protein] in the cytosol. 3-hydroxyacyl-[acyl-carrier-protein] dehydratase (n-C18:1) (EC 4.2.1.61), encoded by fabZ.
- H+ + Nicotinamide adenine dinucleotide - reduced + Trans-3-cis-11-vacceoyl-[acyl-carrier protein] -> Nicotinamide adenine dinucleotide + Cis-octadec-11-enoyl-[acyl-carrier protein] (n-C18:1) in the cytosol. Enoyl-[acyl-carrier-protein] reductase (NADH) (n-C18:1) (EC 1.3.1.9), encoded by WP_034532423.1.
- H+ + Nicotinamide adenine dinucleotide phosphate - reduced + Trans-3-cis-11-vacceoyl-[acyl-carrier protein] -> Nicotinamide adenine dinucleotide phosphate + Cis-octadec-11-enoyl-[acyl-carrier protein] (n-C18:1) in the cytosol. Enoyl-[acyl-carrier-protein] reductase (NADPH) (n-C18:1) (EC 1.3.1.10), encoded by WP_034532423.1.
- Acyl carrier protein + ATP + Octadecanoate (n-C18:0) -> AMP + Octadecanoyl-ACP (n-C18:0ACP) + Diphosphate in the cytosol. Acyl-[acyl-carrier-protein] synthetase  (n-C18:0) (EC 6.2.1.20), no gene assigned.
- Acyl carrier protein + ATP + Dodecanoate (n-C12:0) -> AMP + Dodecanoyl-ACP (n-C12:0ACP) + Diphosphate in the cytosol. Acyl-[acyl-carrier-protein] synthetase  (n-C12:0) (EC 6.2.1.), no gene assigned.
- Acyl carrier protein + ATP + Octanoate (n-C8:0) -> AMP + Octanoyl-ACP (n-C8:0ACP) + Diphosphate in the cytosol. Acyl-[acyl-carrier-protein] synthetase  (n-C8:0) (EC 6.2.1.), no gene assigned.
- H+ + Nicotinamide adenine dinucleotide phosphate - reduced + Trans-Hexadec-2-enoyl-[acyl-carrier protein] -> Nicotinamide adenine dinucleotide phosphate + Palmitoyl-ACP (n-C16:0ACP) in the cytosol. Enoyl-[acyl-carrier-protein] reductase (NADPH) (n-C16:0) (EC 1.3.1.10), encoded by WP_034532423.1.
- H+ + Nicotinamide adenine dinucleotide phosphate - reduced + Trans-Tetradec-2-enoyl-[acyl-carrier protein] -> Myristoyl-ACP (n-C14:0ACP) + Nicotinamide adenine dinucleotide phosphate in the cytosol. Enoyl-[acyl-carrier-protein] reductase (NADPH) (n-C14:0) (EC 2.3.1.86), encoded by WP_034532423.1.
- H+ + Nicotinamide adenine dinucleotide phosphate - reduced + Trans-Dodec-2-enoyl-[acyl-carrier protein] -> Dodecanoyl-ACP (n-C12:0ACP) + Nicotinamide adenine dinucleotide phosphate in the cytosol. Enoyl-[acyl-carrier-protein] reductase (NADPH) (n-C12:0) (EC 2.3.1.86), encoded by WP_034532423.1.
- H+ + Nicotinamide adenine dinucleotide phosphate - reduced + Trans-Dec-2-enoyl-[acyl-carrier protein] -> Decanoyl-ACP (n-C10:0ACP) + Nicotinamide adenine dinucleotide phosphate in the cytosol. Enoyl-[acyl-carrier-protein] reductase (NADPH) (n-C10:0) (EC 2.3.1.86), encoded by WP_034532423.1.
- Trans-Dec-2-enoyl-[acyl-carrier protein] <-> Cis-dec-3-enoyl-[acyl-carrier protein] (n-C10:1) in the cytosol. Trans-2-decenoyl-ACP isomerase, encoded by fabZ.
- Cis-dec-3-enoyl-[acyl-carrier protein] (n-C10:1) + H+ + Malonyl-[acyl-carrier protein] -> 3-oxo-cis-dodec-5-enoyl-[acyl-carrier protein] + Acyl carrier protein + CO2 in the cytosol. 3-oxoacyl-[acyl-carrier-protein] synthase (n-C12:1) (EC 2.3.1.41), encoded by WP_034532414.1 or WP_034532428.1.
- 3-oxo-cis-dodec-5-enoyl-[acyl-carrier protein] + H+ + Nicotinamide adenine dinucleotide phosphate - reduced -> (R)-3-hydroxy-cis-dodec-5-enoyl-[acyl-carrier protein] + Nicotinamide adenine dinucleotide phosphate in the cytosol. 3-oxoacyl-[acyl-carrier-protein] reductase (n-C12:1) (EC 1.1.1.100), encoded by WP_034532417.1.
- (R)-3-hydroxy-cis-dodec-5-enoyl-[acyl-carrier protein] -> H2O + Trans-3-cis-5-dodecenoyl-[acyl-carrier protein] in the cytosol. 3-hydroxyacyl-[acyl-carrier-protein] dehydratase (n-C12:1) (EC 4.2.1.61), encoded by fabZ.
- H+ + Nicotinamide adenine dinucleotide - reduced + Trans-3-cis-5-dodecenoyl-[acyl-carrier protein] -> Cis-dodec-5-enoyl-[acyl-carrier protein] (n-C12:1) + Nicotinamide adenine dinucleotide in the cytosol. Enoyl-[acyl-carrier-protein] reductase (NADH) (n-C12:1) (EC 1.3.1.9), encoded by WP_034532423.1.
- Cis-dodec-5-enoyl-[acyl-carrier protein] (n-C12:1) + H+ + Malonyl-[acyl-carrier protein] -> 3-oxo-cis-myristol-7-eoyl-[acyl-carrier protein] + Acyl carrier protein + CO2 in the cytosol. 3-oxoacyl-[acyl-carrier-protein] synthase (n-C14:1) (EC 2.3.1.41), encoded by WP_034532414.1 or WP_034532428.1.
- 3-oxo-cis-myristol-7-eoyl-[acyl-carrier protein] + H+ + Nicotinamide adenine dinucleotide phosphate - reduced -> (R)-3-hydroxy-cis-myristol-7-eoyl-[acyl-carrier protein] + Nicotinamide adenine dinucleotide phosphate in the cytosol. 3-oxoacyl-[acyl-carrier-protein] reductase (n-C14:1) (EC 1.1.1.100), encoded by WP_034532417.1.
- (R)-3-hydroxy-cis-myristol-7-eoyl-[acyl-carrier protein] -> H2O + Trans-3-cis-7-myristoleoyl-[acyl-carrier protein] in the cytosol. 3-hydroxyacyl-[acyl-carrier-protein] dehydratase (n-C14:1) (EC 4.2.1.61), encoded by fabZ.
- H+ + Nicotinamide adenine dinucleotide - reduced + Trans-3-cis-7-myristoleoyl-[acyl-carrier protein] -> Nicotinamide adenine dinucleotide + Cis-tetradec-7-enoyl-[acyl-carrier protein] (n-C14:1) in the cytosol. Enoyl-[acyl-carrier-protein] reductase (NADH) (n-C14:1) (EC 1.3.1.9), encoded by WP_034532423.1.
- H+ + Malonyl-[acyl-carrier protein] + Cis-tetradec-7-enoyl-[acyl-carrier protein] (n-C14:1) -> 3-oxo-cis-palm-9-eoyl-[acyl-carrier protein] + Acyl carrier protein + CO2 in the cytosol. 3-oxoacyl-[acyl-carrier-protein] synthase (n-C16:1) (EC 2.3.1.41), encoded by WP_034532414.1 or WP_034532428.1.
- 3-oxo-cis-palm-9-eoyl-[acyl-carrier protein] + H+ + Nicotinamide adenine dinucleotide phosphate - reduced -> (R)-3-hydroxy-cis-palm-9-eoyl-[acyl-carrier protein] + Nicotinamide adenine dinucleotide phosphate in the cytosol. 3-oxoacyl-[acyl-carrier-protein] reductase (n-C16:1) (EC 1.1.1.100), encoded by WP_034532417.1.
- (R)-3-hydroxy-cis-palm-9-eoyl-[acyl-carrier protein] -> H2O + Trans-3-cis-9-palmitoleoyl-[acyl-carrier protein] in the cytosol. 3-hydroxyacyl-[acyl-carrier-protein] dehydratase (n-C16:1) (EC 4.2.1.61), encoded by fabZ.
- H+ + Nicotinamide adenine dinucleotide - reduced + Trans-3-cis-9-palmitoleoyl-[acyl-carrier protein] -> Cis-hexadec-9-enoyl-[acyl-carrier protein] (n-C16:1) + Nicotinamide adenine dinucleotide in the cytosol. Enoyl-[acyl-carrier-protein] reductase (NADH) (n-C16:1) (EC 1.3.1.9), encoded by WP_034532423.1.
- H+ + Nicotinamide adenine dinucleotide phosphate - reduced + Trans-3-cis-9-palmitoleoyl-[acyl-carrier protein] -> Cis-hexadec-9-enoyl-[acyl-carrier protein] (n-C16:1) + Nicotinamide adenine dinucleotide phosphate in the cytosol. Enoyl-[acyl-carrier-protein] reductase (NADPH) (n-C16:1) (EC 1.3.1.10), encoded by WP_034532423.1.
- H+ + Nicotinamide adenine dinucleotide phosphate - reduced + Trans-3-cis-7-myristoleoyl-[acyl-carrier protein] -> Nicotinamide adenine dinucleotide phosphate + Cis-tetradec-7-enoyl-[acyl-carrier protein] (n-C14:1) in the cytosol. Enoyl-[acyl-carrier-protein] reductase (NADPH) (n-C14:1) (EC 1.3.1.10), encoded by WP_034532423.1.
- H+ + Nicotinamide adenine dinucleotide phosphate - reduced + Trans-3-cis-5-dodecenoyl-[acyl-carrier protein] -> Cis-dodec-5-enoyl-[acyl-carrier protein] (n-C12:1) + Nicotinamide adenine dinucleotide phosphate in the cytosol. Enoyl-[acyl-carrier-protein] reductase (NADPH) (n-C12:1) (EC 1.3.1.10), encoded by WP_034532423.1.
- H+ + Nicotinamide adenine dinucleotide phosphate - reduced + Trans-Oct-2-enoyl-[acyl-carrier protein] -> Nicotinamide adenine dinucleotide phosphate + Octanoyl-ACP (n-C8:0ACP) in the cytosol. Enoyl-[acyl-carrier-protein] reductase (NADPH) (n-C8:0) (EC 2.3.1.86), encoded by WP_034532423.1.
- H+ + Nicotinamide adenine dinucleotide phosphate - reduced + Trans-Hex-2-enoyl-[acyl-carrier protein] -> Hexanoyl-ACP (n-C6:0ACP) + Nicotinamide adenine dinucleotide phosphate in the cytosol. Enoyl-[acyl-carrier-protein] reductase (NADPH) (n-C6:0) (EC 2.3.1.86), encoded by WP_034532423.1.
- But-2-enoyl-[acyl-carrier protein] + H+ + Nicotinamide adenine dinucleotide phosphate - reduced -> Butyryl-ACP (n-C4:0ACP) + Nicotinamide adenine dinucleotide phosphate in the cytosol. Enoyl-[acyl-carrier-protein] reductase (NADPH) (n-C4:0) (EC 2.3.1.86), encoded by WP_034532423.1.
- 2 D-Alanine + ATP <-> ADP + D-Alanyl-D-alanine + H+ + Phosphate in the cytosol. D-alanine-D-alanine ligase (reversible) (EC 6.3.2.4), encoded by WP_034532097.1.
- D-Alanyl-D-alanine + ATP + UDP-N-acetylmuramoyl-L-alanyl-D-gamma-glutamyl-meso-2,6-diaminopimelate -> ADP + H+ + Phosphate + UDP-N-acetylmuramoyl-L-alanyl-D-glutamyl-meso-2,6-diaminopimeloyl-D-alanyl-D-alanine in the cytosol. UDP-N-acetylmuramoyl-L-alanyl-D-glutamyl-meso-2,6-diaminopimeloyl-D-alanyl-D-alanine synthetase (EC 6.3.2.10), encoded by WP_034532474.1.
- Undecaprenyl phosphate + UDP-N-acetylmuramoyl-L-alanyl-D-glutamyl-meso-2,6-diaminopimeloyl-D-alanyl-D-alanine -> Undecaprenyl-diphospho-N-acetylmuramoyl-L-alanyl-D-glutamyl-meso-2,6-diaminopimeloyl-D-alanyl-D-alanine + UMP in the cytosol. Phospho-N-acetylmuramoyl-pentapeptide-transferase (meso-2,6-diaminopimelate) (EC 2.7.8.13), encoded by WP_034531845.1.
- UDP-N-acetyl-D-glucosamine + Undecaprenyl-diphospho-N-acetylmuramoyl-L-alanyl-D-glutamyl-meso-2,6-diaminopimeloyl-D-alanyl-D-alanine -> H+ + Undecaprenyl-diphospho-N-acetylmuramoyl-(N-acetylglucosamine)-L-ala-D-glu-meso-2,6-diaminopimeloyl-D-ala-D-ala + UDP in the cytosol. UDP-N-acetylglucosamine-N-acetylmuramyl-(pentapeptide)pyrophosphoryl-undecaprenol N-acetylglucosamine transferase (EC 2.4.1.227), encoded by WP_034531795.1.
- H2O + Stearoyl-CoA (n-C18:0CoA) -> Coenzyme A + H+ + Octadecanoate (n-C18:0) in the cytosol. Fatty-acid-CoA thioesterase (octadecanoate) (EC 3.1.2.2), no gene assigned.
- H2O + Hexanoyl-CoA (n-C6:0CoA) -> Coenzyme A + H+ + Hexanoate (n-C6:0) in the cytosol. Fatty-acid-CoA thioesterase (hexanoate), no gene assigned.
- H2O + Octanoyl-CoA (n-C8:0CoA) -> Coenzyme A + H+ + Octanoate (n-C8:0) in the cytosol. Fatty-acid-CoA thioesterase (octanoate), no gene assigned.
- ATP [cytosol] + Coenzyme A [cytosol] + Dodecanoate (n-C12:0) [periplasm] + H+ [periplasm] -> AMP [cytosol] + Dodecanoyl-CoA (n-C12:0CoA) [cytosol] + H+ [cytosol] + Diphosphate [cytosol]. Fatty-acid-CoA ligase (dodecanoate transport via vectoral Co-A coupling), no gene assigned.
- ATP [cytosol] + Coenzyme A [cytosol] + H+ [periplasm] + Tetradecenoate (n-C14:1) [periplasm] -> AMP [cytosol] + H+ [cytosol] + Diphosphate [cytosol] + Tetradecenoyl-CoA (n-C14:1CoA) [cytosol]. Fatty-acid-CoA ligase (tetradecenoate transport via vectoral Co-A coupling), no gene assigned.
- H2O + Tetradecenoyl-CoA (n-C14:1CoA) -> Coenzyme A + H+ + Tetradecenoate (n-C14:1) in the cytosol. Fatty-acid-CoA thioesterase (tetradecenoate), no gene assigned.
- ATP [cytosol] + Coenzyme A [cytosol] + H+ [periplasm] + Hexadecenoate (n-C16:1) [periplasm] -> AMP [cytosol] + H+ [cytosol] + Hexadecenoyl-CoA (n-C16:1CoA) [cytosol] + Diphosphate [cytosol]. Fatty-acid-CoA ligase (hexadecenoate transport via vectoral Co-A coupling), no gene assigned.
- H2O + Hexadecenoyl-CoA (n-C16:1CoA) -> Coenzyme A + H+ + Hexadecenoate (n-C16:1) in the cytosol. Fatty-acid-CoA thioesterase (hexadecenoate), no gene assigned.
- ATP [cytosol] + Coenzyme A [cytosol] + H+ [periplasm] + Octadecenoate (n-C18:1) [periplasm] -> AMP [cytosol] + H+ [cytosol] + Octadecenoyl-CoA (n-C18:1CoA) [cytosol] + Diphosphate [cytosol]. Fatty-acid-CoA ligase (octadecenoate transport via vectoral Co-A coupling), no gene assigned.
- Acetyl-CoA + D-Glucosamine 1-phosphate -> N-Acetyl-D-glucosamine 1-phosphate + Coenzyme A + H+ in the cytosol. Glucosamine-1-phosphate N-acetyltransferase (EC 2.3.1.157), encoded by WP_034532466.1.
- N-Acetyl-D-glucosamine 1-phosphate + H+ + UTP -> Diphosphate + UDP-N-acetyl-D-glucosamine in the cytosol. UDP-N-acetylglucosamine diphosphorylase (EC 2.7.7.23), encoded by WP_034532466.1.
- Phosphoenolpyruvate + UDP-N-acetyl-D-glucosamine -> Phosphate + UDP-N-acetyl-3-O-(1-carboxyvinyl)-D-glucosamine in the cytosol. UDP-N-acetylglucosamine 1-carboxyvinyltransferase (EC 2.5.1.7), encoded by WP_034532081.1 or WP_034532472.1.
- H+ + Nicotinamide adenine dinucleotide phosphate - reduced + UDP-N-acetyl-3-O-(1-carboxyvinyl)-D-glucosamine -> Nicotinamide adenine dinucleotide phosphate + UDP-N-acetylmuramate in the cytosol. UDP-N-acetylenolpyruvoylglucosamine reductase (EC 1.3.1.98), encoded by WP_034531972.1.
- L-Alanine + ATP + UDP-N-acetylmuramate -> ADP + H+ + Phosphate + UDP-N-acetylmuramoyl-L-alanine in the cytosol. UDP-N-acetylmuramoyl-L-alanine synthetase (EC 6.3.2.8), encoded by WP_034531212.1.
- ATP + D-Glutamate + UDP-N-acetylmuramoyl-L-alanine -> ADP + H+ + Phosphate + UDP-N-acetylmuramoyl-L-alanyl-D-glutamate in the cytosol. UDP-N-acetylmuramoyl-L-alanyl-D-glutamate synthetase (EC 6.3.2.9), encoded by WP_034531797.1.
- Meso-2,6-Diaminoheptanedioate + ATP + UDP-N-acetylmuramoyl-L-alanyl-D-glutamate -> ADP + H+ + Phosphate + UDP-N-acetylmuramoyl-L-alanyl-D-gamma-glutamyl-meso-2,6-diaminopimelate in the cytosol. UDP-N-acetylmuramoyl-L-alanyl-D-glutamyl-meso-2,6-diaminopimelate synthetase (EC 6.3.2.13), encoded by WP_034531241.1 or WP_034532053.1.
- D-Glucose 1-phosphate + H+ + UTP -> Diphosphate + UDPglucose in the cytosol. UTP-glucose-1-phosphate uridylyltransferase (irreversible) (EC 2.7.7.9), encoded by galU.
- D-Fructose 6-phosphate + L-Glutamine -> D-Glucosamine 6-phosphate + L-Glutamate in the cytosol. Glutamine-fructose-6-phosphate transaminase (EC 2.6.1.16), encoded by WP_034531984.1.
- D-Glucosamine 1-phosphate <-> D-Glucosamine 6-phosphate in the cytosol. Phosphoglucosamine mutase (EC 5.4.2.10), encoded by WP_034531982.1.
- D-Glutamate <-> L-Glutamate in the cytosol. Glutamate racemase (EC 5.1.1.3), encoded by WP_080719876.1.
- H2O + Two linked disacharide pentapeptide and tripeptide murein units (uncrosslinked, middle of chain) -> D-Alanine + Two linked disacharide tetrapeptide and tripeptide murein units (uncrosslinked, middle of chain) in the extracellular space. Murein D,D-carboxypeptidase (murein5p3p) (periplasm) (EC 3.4.16.4), encoded by WP_080719902.1.
- H2O + 1D-myo-Inositol 1-phosphate -> Myo-Inositol + Phosphate in the cytosol. Myo-inositol 1-phosphatase (EC 3.1.3.25), encoded by WP_034531760.1.
- 2 Undecaprenyl-diphospho-N-acetylmuramoyl-(N-acetylglucosamine)-L-ala-D-glu-meso-2,6-diaminopimeloyl-D-ala-D-ala -> 2 H+ + Two linked disacharide pentapeptide murein units (uncrosslinked, middle of chain) + 2 Undecaprenyl diphosphate in the extracellular space. Murein polymerizing transglycosylase, encoded by WP_034531230.1.
- Two linked disacharide pentapeptide murein units (uncrosslinked, middle of chain) -> D-Alanine + Two disacharide linked murein units, pentapeptide crosslinked tetrapeptide (A2pm->D-ala) (middle of chain) in the extracellular space. Murein crosslinking transpeptidase 1A:(A2pm->D-ala) (periplasm), encoded by WP_034531230.1.
- H2O + Two disacharide linked murein units, pentapeptide crosslinked tetrapeptide (A2pm->D-ala) (middle of chain) -> D-Alanine + Two disacharide linked murein units, tetrapeptide corsslinked tetrapeptide (A2pm->D-ala) (middle of chain) in the extracellular space. Murein D,D-carboxypeptidase (murein5px4p) (periplasm) (EC 3.4.16.4), encoded by WP_080719902.1.
- Two linked disacharide pentapeptide murein units (uncrosslinked, middle of chain) -> D-Alanyl-D-alanine + Two disacharide linked murein units, pentapeptide corsslinked tripeptide (A2pm->A2pm) (middle of chain) in the extracellular space. Murein crosslinking transpeptidase 1B:(A2pm->A2pm) (periplasm), encoded by WP_034531230.1.
- H2O + Two linked disacharide pentapeptide murein units (uncrosslinked, middle of chain) -> D-Alanine + Two linked disacharide pentapeptide and tetrapeptide murein units (uncrosslinked, middle of chain) in the extracellular space. Murein D,D-carboxypeptidase (murein5p5p) (periplasm) (EC 3.4.16.4), encoded by WP_080719902.1.
- H2O + Two linked disacharide pentapeptide and tetrapeptide murein units (uncrosslinked, middle of chain) -> D-Alanine + Two linked disacharide tetrapeptide murein units (uncrosslinked, middle of chain) in the extracellular space. Murein D,D-carboxypeptidase (murein5p4p) (periplasm) (EC 3.4.16.4), encoded by WP_080719902.1.
- Two linked disacharide pentapeptide murein units (uncrosslinked, middle of chain) + Undecaprenyl-diphospho-N-acetylmuramoyl-(N-acetylglucosamine)-L-ala-D-glu-meso-2,6-diaminopimeloyl-D-ala-D-ala -> H+ + Three linked disacharide pentapeptide murein units (uncrosslinked, middle of chain) + Undecaprenyl diphosphate in the extracellular space. Murein polymerizing transglycosylase 2 (three linked units), encoded by WP_034531230.1.
- Three linked disacharide pentapeptide murein units (uncrosslinked, middle of chain) -> 2 D-Alanine + Three disacharide linked murein units (pentapeptide crosslinked tetrapeptide (A2pm->D-ala) tetrapeptide corsslinked tetrapeptide (A2pm->D-ala)) (middle of chain) in the extracellular space. Murein crosslinking transpeptidase 1A:(A2pm->D-ala) (periplasm), encoded by WP_034531230.1.
- H2O + Three disacharide linked murein units (pentapeptide crosslinked tetrapeptide (A2pm->D-ala) tetrapeptide corsslinked tetrapeptide (A2pm->D-ala)) (middle of chain) -> D-Alanine + Three disacharide linked murein units (tetrapeptide crosslinked tetrapeptide (A2pm->D-ala) & tetrapeptide corsslinked tetrapeptide (A2pm->D-ala)) (middle of chain) in the extracellular space. Murein D,D-carboxypeptidase (murein5px4px4p) (periplasm) (EC 3.4.16.4), encoded by WP_080719902.1.
- H2O + Undecaprenyl diphosphate -> H+ + Phosphate + Undecaprenyl phosphate in the cytosol. Undecaprenyl-diphosphatase, no gene assigned.

Genes: fabZ, WP_034532417.1, WP_034532414.1, WP_034532428.1, WP_034532097.1, WP_034532423.1, WP_034532466.1, galU, WP_034531984.1, WP_080719876.1, WP_034531230.1, WP_080719902.1, WP_034531760.1, WP_034531845.1, WP_034531982.1, WP_034531241.1, WP_034532053.1, WP_034532081.1, WP_034532472.1, WP_034531795.1, WP_034531797.1, WP_034531212.1, WP_034531972.1, WP_034532474.1